One subsystem of Lactobacillus collinoides DSM 20515 = JCM 1123 (Tjmoutinho/Lactobacillus), a genome-scale metabolic model of Secundilactobacillus collinoides DSM 20515 = JCM 1123: 3 reactions and 14 genes.
The model file names no subsystems; reactions are grouped by the subsystem or pathway that their identifiers have in BiGG, VMH, KEGG or MetaCyc, so a group may be only a fragment of its pathway.

1. 4-hydroxy-5-phenyltetrahydro-1,3-oxazin-2-one:NAD+ oxidoreductase, EC 1.1.1.1
   NAD + 4-Hydroxy-5-phenyltetrahydro-1,3-oxazin-2-one <=> NADH + H+ + 5-Phenyl-1,3-oxazinane-2,4-dione  (cytosol)
   Genes: 1423733_._3_._peg_._309 or 1423733_._3_._peg_._310 or 1423733_._3_._peg_._3169 or 1423733_._3_._peg_._3209 or 1423733_._3_._peg_._3211 or 1423733_._3_._peg_._3261 or 1423733_._3_._peg_._3262 or 1423733_._3_._peg_._3423 or 1423733_._3_._peg_._4293 or 1423733_._3_._peg_._4294 or 1423733_._3_._peg_._454 or 1423733_._3_._peg_._700 or 1423733_._3_._peg_._895 or 1423733_._3_._peg_._896

2. alcophosphamide:NAD+ oxidoreductase, EC 1.1.1.1
   NADH + H+ + Aldophosphamide <=> NAD + Alcophosphamide  (cytosol)
   Genes: 1423733_._3_._peg_._309 or 1423733_._3_._peg_._310 or 1423733_._3_._peg_._3169 or 1423733_._3_._peg_._3209 or 1423733_._3_._peg_._3211 or 1423733_._3_._peg_._3261 or 1423733_._3_._peg_._3262 or 1423733_._3_._peg_._3423 or 1423733_._3_._peg_._4293 or 1423733_._3_._peg_._4294 or 1423733_._3_._peg_._454 or 1423733_._3_._peg_._700 or 1423733_._3_._peg_._895 or 1423733_._3_._peg_._896

3. 2-phenyl-1,3-propanediol monocarbamate:NAD+ oxidoreductase, EC 1.1.1.1
   NAD + 2-Phenyl-1,3-propanediol monocarbamate <=> NADH + H+ + 3-Carbamoyl-2-phenylpropionaldehyde  (cytosol)
   Genes: 1423733_._3_._peg_._309 or 1423733_._3_._peg_._310 or 1423733_._3_._peg_._3169 or 1423733_._3_._peg_._3209 or 1423733_._3_._peg_._3211 or 1423733_._3_._peg_._3261 or 1423733_._3_._peg_._3262 or 1423733_._3_._peg_._3423 or 1423733_._3_._peg_._4293 or 1423733_._3_._peg_._4294 or 1423733_._3_._peg_._454 or 1423733_._3_._peg_._700 or 1423733_._3_._peg_._895 or 1423733_._3_._peg_._896

Genes: 1423733_._3_._peg_._309, 1423733_._3_._peg_._310, 1423733_._3_._peg_._3169, 1423733_._3_._peg_._3209, 1423733_._3_._peg_._3211, 1423733_._3_._peg_._3261, 1423733_._3_._peg_._3262, 1423733_._3_._peg_._3423, 1423733_._3_._peg_._4293, 1423733_._3_._peg_._4294, 1423733_._3_._peg_._454, 1423733_._3_._peg_._700, 1423733_._3_._peg_._895, 1423733_._3_._peg_._896

Subsystem: Drug metabolism - cytochrome P450